Glycerophospholipid Metabolism in Escherichia coli str. K-12 substr. MG1655 (part 2 of 2)
Subsystem of E_coli_iJO1366_cytosolic_SCC (ankueken/SCC), a genome-scale metabolic model of Escherichia coli str. K-12 substr. MG1655. It holds 233 reactions and 23 genes.

- 2-Acyl-sn-glycero-3-phosphoethanolamine (n-C16:0) + H2O → sn-Glycero-3-phosphoethanolamine + H+ + Hexadecanoate (n-C16:0) in the cytosol. Lysophospholipase L2 (2-acylglycerophosphoethanolamine, n-C16:0) (EC 3.1.1.5), encoded by pldB.
- 2-Acyl-sn-glycero-3-phosphoethanolamine (n-C16:1) + H2O → sn-Glycero-3-phosphoethanolamine + H+ + Hexadecenoate (n-C16:1) in the cytosol. Lysophospholipase L2 (2-acylglycerophosphoethanolamine, n-C16:1) (EC 3.1.1.5), encoded by pldB.
- 2-Acyl-sn-glycero-3-phosphoethanolamine (n-C18:0) + H2O → sn-Glycero-3-phosphoethanolamine + H+ + octadecanoate (n-C18:0) in the cytosol. Lysophospholipase L2 (2-acylglycerophosphoethanolamine, n-C18:0) (EC 3.1.1.5), encoded by pldB.
- 2-Acyl-sn-glycero-3-phosphoethanolamine (n-C18:1) + H2O → sn-Glycero-3-phosphoethanolamine + H+ + octadecenoate (n-C18:1) in the cytosol. Lysophospholipase L2 (2-acylglycerophosphoethanolamine, n-C18:1) (EC 3.1.1.5), encoded by pldB.
- 2-Acyl-sn-glycero-3-phosphoglycerol (n-C12:0) + H2O → Dodecanoate (n-C12:0) + Glycerophosphoglycerol + H+ in the cytosol. Lysophospholipase L2 (2-acylglycerophosphoglycerol, n-C12:0) (EC 3.1.1.5), encoded by pldB.
- Glycerophosphoglycerol + H2O → Glycerol + Glycerol 3-phosphate + H+ in the cytosol. Glycerophosphodiester phosphodiesterase (Glycerophosphoglycerol) (EC 3.1.4.46), encoded by ugpQ.
- 2-Acyl-sn-glycero-3-phosphoglycerol (n-C14:0) + H2O → Glycerophosphoglycerol + H+ + tetradecanoate (n-C14:0) in the cytosol. Lysophospholipase L2 (2-acylglycerophosphoglycerol, n-C14:0) (EC 3.1.1.5), encoded by pldB.
- 2-Acyl-sn-glycero-3-phosphoglycerol (n-C14:1) + H2O → Glycerophosphoglycerol + H+ + tetradecenoate (n-C14:1) in the cytosol. Lysophospholipase L2 (2-acylglycerophosphoglycerol, n-C14:1) (EC 3.1.1.5), encoded by pldB.
- 2-Acyl-sn-glycero-3-phosphoglycerol (n-C16:0) + H2O → Glycerophosphoglycerol + H+ + Hexadecanoate (n-C16:0) in the cytosol. Lysophospholipase L2 (2-acylglycerophosphoglycerol, n-C16:0) (EC 3.1.1.5), encoded by pldB.
- 2-Acyl-sn-glycero-3-phosphoglycerol (n-C16:1) + H2O → Glycerophosphoglycerol + H+ + Hexadecenoate (n-C16:1) in the cytosol. Lysophospholipase L2 (2-acylglycerophosphoglycerol, n-C16:1) (EC 3.1.1.5), encoded by pldB.
- 2-Acyl-sn-glycero-3-phosphoglycerol (n-C18:0) + H2O → Glycerophosphoglycerol + H+ + octadecanoate (n-C18:0) in the cytosol. Lysophospholipase L2 (2-acylglycerophosphoglycerol, n-C18:0) (EC 3.1.1.5), encoded by pldB.
- 2-Acyl-sn-glycero-3-phosphoglycerol (n-C18:1) + H2O → Glycerophosphoglycerol + H+ + octadecenoate (n-C18:1) in the cytosol. Lysophospholipase L2 (2-acylglycerophosphoglycerol, n-C18:1) (EC 3.1.1.5), encoded by pldB.
- H2O + Phosphatidylglycerophosphate (didodecanoyl, n-C12:0) → Phosphatidylglycerol (didodecanoyl, n-C12:0) + Phosphate in the periplasm. phosphatidylglycerol phosphate phosphatase (periplasm, n-C14:0) (EC 3.1.3.27), encoded by pgpA or pgpB.
- 2 Phosphatidylglycerol (didodecanoyl, n-C12:0) → cardiolipin (tetradodecanoyl, n-C12:0) + Glycerol in the periplasm. cardiolipin synthase (periplasmic, n-C12:0), encoded by clsB or clsA.
- cardiolipin (tetradodecanoyl, n-C12:0) + H2O → H+ + 1,2-didodecanoyl-sn-glycerol 3-phosphate + Phosphatidylglycerol (didodecanoyl, n-C12:0) in the periplasm. cardiolipin hydrolase (periplasm, n-C12:0), no gene assigned.
- H2O + 1,2-didodecanoyl-sn-glycerol 3-phosphate → 1,2-Diacyl-sn-glycerol (didodecanoyl, n-C12:0) + Phosphate in the periplasm. Phosphatidate phosphatase (periplasmic, n-C12:0) (EC 3.1.3.4), encoded by pgpB.
- H2O + 1,2-didodecanoyl-sn-glycerol 3-phosphate → 2-dodecanoyl-sn-glycerol 3-phosphate + Dodecanoate (n-C12:0) in the periplasm. Phospholipase A1 (phosphatidate, n-C12:0) (periplasm) (EC 3.1.1.32), encoded by pldA.
- H2O + 1,2-didodecanoyl-sn-glycerol 3-phosphate → 1-dodecanoyl-sn-glycerol 3-phosphate + Dodecanoate (n-C12:0) + H+ in the periplasm. Phospholipase A2 (phosphatidate, n-C12:0) (periplasm) (EC 3.1.1.4), encoded by pldA.
- 1-dodecanoyl-sn-glycerol 3-phosphate + H2O → Dodecanoate (n-C12:0) + Glycerol 3-phosphate + H+ in the periplasm. Lysophospholipase L1 (2-acylglycerophosphotidate, n-C12:0) (periplasm) (EC 3.1.1.5), encoded by tesA.
- H2O + Phosphatidylglycerol (didodecanoyl, n-C12:0) → 2-Acyl-sn-glycero-3-phosphoglycerol (n-C12:0) + Dodecanoate (n-C12:0) + H+ in the periplasm. Phospholipase A1 (phosphatidylglycerol, n-C12:0) (periplasm) (EC 3.1.1.32), encoded by pldA.
- H2O + Phosphatidylglycerol (didodecanoyl, n-C12:0) → 1-Acyl-sn-glycero-3-phosphoglycerol (n-C12:0) + Dodecanoate (n-C12:0) + H+ in the periplasm. Phospholipase A2 (phosphatidylglycerol, n-C12:0) (periplasm) (EC 3.1.1.4), encoded by pldA.
- 1-Acyl-sn-glycero-3-phosphoglycerol (n-C12:0) + H2O → Dodecanoate (n-C12:0) + Glycerophosphoglycerol + H+ in the periplasm. Lysophospholipase L1 (2-acylglycerophosphoglycerol, n-C12:0) (periplasm) (EC 3.1.1.5), encoded by tesA.
- Glycerophosphoglycerol + H2O → Glycerol + Glycerol 3-phosphate + H+ in the periplasm. Glycerophosphodiester phosphodiesterase (Glycerophosphoglycerol) (EC 3.1.4.46), encoded by glpQ.
- cardiolipin (tetradodecanoyl, n-C12:0) + Glycerol → 2 Phosphatidylglycerol (didodecanoyl, n-C12:0) in the periplasm. cardiolipin synthase (periplasmic, n-C12:0), encoded by clsB or clsA.
- cardiolipin (tetratetradecanoyl, n-C14:0) + Glycerol → 2 Phosphatidylglycerol (ditetradecanoyl, n-C14:0) in the periplasm. cardiolipin synthase (periplasmic, n-C14:0), encoded by clsA or clsB.
- 2 Phosphatidylglycerol (ditetradecanoyl, n-C14:0) → cardiolipin (tetratetradecanoyl, n-C14:0) + Glycerol in the periplasm. cardiolipin synthase (periplasmic, n-C14:0), encoded by clsA or clsB.
- cardiolipin (tetratetradecanoyl, n-C14:0) + H2O → H+ + 1,2-ditetradecanoyl-sn-glycerol 3-phosphate + Phosphatidylglycerol (ditetradecanoyl, n-C14:0) in the periplasm. cardiolipin hydrolase (periplasm, n-C14:0), no gene assigned.
- H2O + 1,2-ditetradecanoyl-sn-glycerol 3-phosphate → 1,2-Diacyl-sn-glycerol (ditetradecanoyl, n-C14:0) + Phosphate in the periplasm. Phosphatidate phosphatase (periplasmic, n-C14:0) (EC 3.1.3.4), encoded by pgpB.
- H2O + 1,2-ditetradecanoyl-sn-glycerol 3-phosphate → 2-tetradecanoyl-sn-glycerol 3-phosphate + tetradecanoate (n-C14:0) in the periplasm. Phospholipase A1 (phosphatidate, n-C14:0) (periplasm) (EC 3.1.1.32), encoded by pldA.
- H2O + 1,2-ditetradecanoyl-sn-glycerol 3-phosphate → 1-tetradecanoyl-sn-glycerol 3-phosphate + H+ + tetradecanoate (n-C14:0) in the periplasm. Phospholipase A2 (phosphatidate, n-C14:0) (periplasm) (EC 3.1.1.4), encoded by pldA.
- 1-tetradecanoyl-sn-glycerol 3-phosphate + H2O → Glycerol 3-phosphate + H+ + tetradecanoate (n-C14:0) in the periplasm. Lysophospholipase L1 (2-acylglycerophosphotidate, n-C14:0) (periplasm) (EC 3.1.1.5), encoded by tesA.
- H2O + Phosphatidylglycerol (ditetradecanoyl, n-C14:0) → 2-Acyl-sn-glycero-3-phosphoglycerol (n-C14:0) + H+ + tetradecanoate (n-C14:0) in the periplasm. Phospholipase A1 (phosphatidylglycerol, n-C14:0) (periplasm) (EC 3.1.1.32), encoded by pldA.
- H2O + Phosphatidylglycerol (ditetradecanoyl, n-C14:0) → 1-Acyl-sn-glycero-3-phosphoglycerol (n-C14:0) + H+ + tetradecanoate (n-C14:0) in the periplasm. Phospholipase A2 (phosphatidylglycerol, n-C14:0) (periplasm) (EC 3.1.1.4), encoded by pldA.
- 1-Acyl-sn-glycero-3-phosphoglycerol (n-C14:0) + H2O → Glycerophosphoglycerol + H+ + tetradecanoate (n-C14:0) in the periplasm. Lysophospholipase L1 (2-acylglycerophosphoglycerol, n-C14:0) (periplasm) (EC 3.1.1.5), encoded by tesA.
- cardiolipin (tetratetradec-7-enoyl, n-C14:1) + Glycerol → 2 Phosphatidylglycerol (ditetradec-7-enoyl, n-C14:1) in the periplasm. cardiolipin synthase (periplasmic, n-C14:1), encoded by clsB or clsA.
- 2 Phosphatidylglycerol (ditetradec-7-enoyl, n-C14:1) → cardiolipin (tetratetradec-7-enoyl, n-C14:1) + Glycerol in the periplasm. cardiolipin synthase (periplasmic, n-C14:1), encoded by clsB or clsA.
- cardiolipin (tetratetradec-7-enoyl, n-C14:1) + H2O → H+ + 1,2-ditetradec-7-enoyl-sn-glycerol 3-phosphate + Phosphatidylglycerol (ditetradec-7-enoyl, n-C14:1) in the periplasm. cardiolipin hydrolase (periplasm, n-C14:1), no gene assigned.
- H2O + 1,2-ditetradec-7-enoyl-sn-glycerol 3-phosphate → 1,2-Diacyl-sn-glycerol (ditetradec-7-enoyl, n-C14:1) + Phosphate in the periplasm. Phosphatidate phosphatase (periplasmic, n-C14:1) (EC 3.1.3.4), encoded by pgpB.
- H2O + 1,2-ditetradec-7-enoyl-sn-glycerol 3-phosphate → 2-tetradec-7-enoyl-sn-glycerol 3-phosphate + tetradecenoate (n-C14:1) in the periplasm. Phospholipase A1 (phosphatidate, n-C14:1) (periplasm) (EC 3.1.1.32), encoded by pldA.
- H2O + 1,2-ditetradec-7-enoyl-sn-glycerol 3-phosphate → 1-tetradec-7-enoyl-sn-glycerol 3-phosphate + H+ + tetradecenoate (n-C14:1) in the periplasm. Phospholipase A2 (phosphatidate, n-C14:1) (periplasm) (EC 3.1.1.4), encoded by pldA.
- 1-tetradec-7-enoyl-sn-glycerol 3-phosphate + H2O → Glycerol 3-phosphate + H+ + tetradecenoate (n-C14:1) in the periplasm. Lysophospholipase L1 (2-acylglycerophosphotidate, n-C14:1) (periplasm) (EC 3.1.1.5), encoded by tesA.
- H2O + Phosphatidylglycerol (ditetradec-7-enoyl, n-C14:1) → 2-Acyl-sn-glycero-3-phosphoglycerol (n-C14:1) + H+ + tetradecenoate (n-C14:1) in the periplasm. Phospholipase A1 (phosphatidylglycerol, n-C14:1) (periplasm) (EC 3.1.1.32), encoded by pldA.
- H2O + Phosphatidylglycerol (ditetradec-7-enoyl, n-C14:1) → 1-Acyl-sn-glycero-3-phosphoglycerol (n-C14:1) + H+ + tetradecenoate (n-C14:1) in the periplasm. Phospholipase A2 (phosphatidylglycerol, n-C14:1) (periplasm) (EC 3.1.1.4), encoded by pldA.
- 1-Acyl-sn-glycero-3-phosphoglycerol (n-C14:1) + H2O → Glycerophosphoglycerol + H+ + tetradecenoate (n-C14:1) in the periplasm. Lysophospholipase L1 (2-acylglycerophosphoglycerol, n-C14:1) (periplasm) (EC 3.1.1.5), encoded by tesA.
- cardiolipin (tetrahexadecanoyl, n-C16:0) + Glycerol → 2 Phosphatidylglycerol (dihexadecanoyl, n-C16:0) in the periplasm. cardiolipin synthase (periplasmic, n-C16:0), encoded by clsB or clsA.
- 2 Phosphatidylglycerol (dihexadecanoyl, n-C16:0) → cardiolipin (tetrahexadecanoyl, n-C16:0) + Glycerol in the periplasm. cardiolipin synthase (periplasmic, n-C16:0), encoded by clsB or clsA.
- cardiolipin (tetrahexadecanoyl, n-C16:0) + H2O → H+ + 1,2-dihexadecanoyl-sn-glycerol 3-phosphate + Phosphatidylglycerol (dihexadecanoyl, n-C16:0) in the periplasm. cardiolipin hydrolase (periplasm, n-C16:0), no gene assigned.
- H2O + 1,2-dihexadecanoyl-sn-glycerol 3-phosphate → 1,2-Diacyl-sn-glycerol (dihexadecanoyl, n-C16:0) + Phosphate in the periplasm. Phosphatidate phosphatase (periplasmic, n-C16:0) (EC 3.1.3.4), encoded by pgpB.
- H2O + 1,2-dihexadecanoyl-sn-glycerol 3-phosphate → 2-hexadecanoyl-sn-glycerol 3-phosphate + Hexadecanoate (n-C16:0) in the periplasm. Phospholipase A1 (phosphatidate, n-C16:0) (periplasm) (EC 3.1.1.32), encoded by pldA.
- H2O + 1,2-dihexadecanoyl-sn-glycerol 3-phosphate → 1-hexadecanoyl-sn-glycerol 3-phosphate + H+ + Hexadecanoate (n-C16:0) in the periplasm. Phospholipase A2 (phosphatidate, n-C16:0) (periplasm) (EC 3.1.1.4), encoded by pldA.
- 1-hexadecanoyl-sn-glycerol 3-phosphate + H2O → Glycerol 3-phosphate + H+ + Hexadecanoate (n-C16:0) in the periplasm. Lysophospholipase L1 (2-acylglycerophosphotidate, n-C16:0) (periplasm) (EC 3.1.1.5), encoded by tesA.
- H2O + Phosphatidylglycerol (dihexadecanoyl, n-C16:0) → 2-Acyl-sn-glycero-3-phosphoglycerol (n-C16:0) + H+ + Hexadecanoate (n-C16:0) in the periplasm. Phospholipase A1 (phosphatidylglycerol, n-C16:0) (periplasm) (EC 3.1.1.32), encoded by pldA.
- H2O + Phosphatidylglycerol (dihexadecanoyl, n-C16:0) → 1-Acyl-sn-glycero-3-phosphoglycerol (n-C16:0) + H+ + Hexadecanoate (n-C16:0) in the periplasm. Phospholipase A2 (phosphatidylglycerol, n-C16:0) (periplasm) (EC 3.1.1.4), encoded by pldA.
- 1-Acyl-sn-glycero-3-phosphoglycerol (n-C16:0) + H2O → Glycerophosphoglycerol + H+ + Hexadecanoate (n-C16:0) in the periplasm. Lysophospholipase L1 (2-acylglycerophosphoglycerol, n-C16:0) (periplasm) (EC 3.1.1.5), encoded by tesA.
- cardiolipin (tetrahexadec-9-enoyl, n-C16:1) + Glycerol → 2 Phosphatidylglycerol (dihexadec-9-enoyl, n-C16:1) in the periplasm. cardiolipin synthase (periplasmic, n-C16:1), encoded by clsA or clsB.
- 2 Phosphatidylglycerol (dihexadec-9-enoyl, n-C16:1) → cardiolipin (tetrahexadec-9-enoyl, n-C16:1) + Glycerol in the periplasm. cardiolipin synthase (periplasmic, n-C16:1), encoded by clsA or clsB.
- cardiolipin (tetrahexadec-9-enoyl, n-C16:1) + H2O → H+ + 1,2-dihexadec-9-enoyl-sn-glycerol 3-phosphate + Phosphatidylglycerol (dihexadec-9-enoyl, n-C16:1) in the periplasm. cardiolipin hydrolase (periplasm, n-C16:1), no gene assigned.
- H2O + 1,2-dihexadec-9-enoyl-sn-glycerol 3-phosphate → 1,2-Diacyl-sn-glycerol (dihexadec-9-enoyl, n-C16:1) + Phosphate in the periplasm. Phosphatidate phosphatase (periplasmic, n-C16:1) (EC 3.1.3.4), encoded by pgpB.
- H2O + 1,2-dihexadec-9-enoyl-sn-glycerol 3-phosphate → 2-hexadec-9-enoyl-sn-glycerol 3-phosphate + Hexadecenoate (n-C16:1) in the periplasm. Phospholipase A1 (phosphatidate, n-C16:1) (periplasm) (EC 3.1.1.32), encoded by pldA.
- H2O + 1,2-dihexadec-9-enoyl-sn-glycerol 3-phosphate → 1-hexadec-9-enoyl-sn-glycerol 3-phosphate + H+ + Hexadecenoate (n-C16:1) in the periplasm. Phospholipase A2 (phosphatidate, n-C16:1) (periplasm) (EC 3.1.1.4), encoded by pldA.
- 1-hexadec-9-enoyl-sn-glycerol 3-phosphate + H2O → Glycerol 3-phosphate + H+ + Hexadecenoate (n-C16:1) in the periplasm. Lysophospholipase L1 (2-acylglycerophosphotidate, n-C16:1) (periplasm) (EC 3.1.1.5), encoded by tesA.
- H2O + Phosphatidylglycerol (dihexadec-9-enoyl, n-C16:1) → 2-Acyl-sn-glycero-3-phosphoglycerol (n-C16:1) + H+ + Hexadecenoate (n-C16:1) in the periplasm. Phospholipase A1 (phosphatidylglycerol, n-C16:1) (periplasm) (EC 3.1.1.32), encoded by pldA.
- H2O + Phosphatidylglycerol (dihexadec-9-enoyl, n-C16:1) → 1-Acyl-sn-glycero-3-phosphoglycerol (n-C16:1) + H+ + Hexadecenoate (n-C16:1) in the periplasm. Phospholipase A2 (phosphatidylglycerol, n-C16:1) (periplasm) (EC 3.1.1.4), encoded by pldA.
- 1-Acyl-sn-glycero-3-phosphoglycerol (n-C16:1) + H2O → Glycerophosphoglycerol + H+ + Hexadecenoate (n-C16:1) in the periplasm. Lysophospholipase L1 (2-acylglycerophosphoglycerol, n-C16:1) (periplasm) (EC 3.1.1.5), encoded by tesA.
- cardiolipin (tetraoctadecanoyl, n-C18:0) + Glycerol → 2 Phosphatidylglycerol (dioctadecanoyl, n-C18:0) in the periplasm. cardiolipin synthase (periplasmic, n-C18:0), encoded by clsB or clsA.
- 2 Phosphatidylglycerol (dioctadecanoyl, n-C18:0) → cardiolipin (tetraoctadecanoyl, n-C18:0) + Glycerol in the periplasm. cardiolipin synthase (periplasmic, n-C18:0), encoded by clsB or clsA.
- cardiolipin (tetraoctadecanoyl, n-C18:0) + H2O → H+ + 1,2-dioctadecanoyl-sn-glycerol 3-phosphate + Phosphatidylglycerol (dioctadecanoyl, n-C18:0) in the periplasm. cardiolipin hydrolase (periplasm, n-C18:0), no gene assigned.
- H2O + 1,2-dioctadecanoyl-sn-glycerol 3-phosphate → 1,2-Diacyl-sn-glycerol (dioctadecanoyl, n-C18:0) + Phosphate in the periplasm. Phosphatidate phosphatase (periplasmic, n-C18:0) (EC 3.1.3.4), encoded by pgpB.
- H2O + 1,2-dioctadecanoyl-sn-glycerol 3-phosphate → 2-octadecanoyl-sn-glycerol 3-phosphate + octadecanoate (n-C18:0) in the periplasm. Phospholipase A1 (phosphatidate, n-C18:0) (periplasm) (EC 3.1.1.32), encoded by pldA.
- H2O + 1,2-dioctadecanoyl-sn-glycerol 3-phosphate → 1-octadecanoyl-sn-glycerol 3-phosphate + H+ + octadecanoate (n-C18:0) in the periplasm. Phospholipase A2 (phosphatidate, n-C18:0) (periplasm) (EC 3.1.1.4), encoded by pldA.
- 1-octadecanoyl-sn-glycerol 3-phosphate + H2O → Glycerol 3-phosphate + H+ + octadecanoate (n-C18:0) in the periplasm. Lysophospholipase L1 (2-acylglycerophosphotidate, n-C18:0) (periplasm) (EC 3.1.1.5), encoded by tesA.
- H2O + Phosphatidylglycerol (dioctadecanoyl, n-C18:0) → 2-Acyl-sn-glycero-3-phosphoglycerol (n-C18:0) + H+ + octadecanoate (n-C18:0) in the periplasm. Phospholipase A1 (phosphatidylglycerol, n-C18:0) (periplasm) (EC 3.1.1.32), encoded by pldA.
- H2O + Phosphatidylglycerol (dioctadecanoyl, n-C18:0) → 1-Acyl-sn-glycero-3-phosphoglycerol (n-C18:0) + H+ + octadecanoate (n-C18:0) in the periplasm. Phospholipase A2 (phosphatidylglycerol, n-C18:0) (periplasm) (EC 3.1.1.4), encoded by pldA.
- 1-Acyl-sn-glycero-3-phosphoglycerol (n-C18:0) + H2O → Glycerophosphoglycerol + H+ + octadecanoate (n-C18:0) in the periplasm. Lysophospholipase L1 (2-acylglycerophosphoglycerol, n-C18:0) (periplasm) (EC 3.1.1.5), encoded by tesA.
- cardiolipin (tetraoctadec-11-enoyl, n-C18:1) + Glycerol → 2 Phosphatidylglycerol (dioctadec-11-enoyl, n-C18:1) in the periplasm. cardiolipin synthase (periplasmic, n-C18:1), encoded by clsB or clsA.
- 2 Phosphatidylglycerol (dioctadec-11-enoyl, n-C18:1) → cardiolipin (tetraoctadec-11-enoyl, n-C18:1) + Glycerol in the periplasm. cardiolipin synthase (periplasmic, n-C18:1), encoded by clsB or clsA.
- cardiolipin (tetraoctadec-11-enoyl, n-C18:1) + H2O → H+ + 1,2-dioctadec-11-enoyl-sn-glycerol 3-phosphate + Phosphatidylglycerol (dioctadec-11-enoyl, n-C18:1) in the periplasm. cardiolipin hydrolase (periplasm, n-C18:1), no gene assigned.
- H2O + 1,2-dioctadec-11-enoyl-sn-glycerol 3-phosphate → 1,2-Diacyl-sn-glycerol (dioctadec-11-enoyl, n-C18:1) + Phosphate in the periplasm. Phosphatidate phosphatase (periplasmic, n-C18:1) (EC 3.1.3.4), encoded by pgpB.
- H2O + 1,2-dioctadec-11-enoyl-sn-glycerol 3-phosphate → 2-octadec-11-enoyl-sn-glycerol 3-phosphate + octadecenoate (n-C18:1) in the periplasm. Phospholipase A1 (phosphatidate, n-C18:1) (periplasm) (EC 3.1.1.32), encoded by pldA.
- H2O + 1,2-dioctadec-11-enoyl-sn-glycerol 3-phosphate → 1-octadec-11-enoyl-sn-glycerol 3-phosphate + H+ + octadecenoate (n-C18:1) in the periplasm. Phospholipase A2 (phosphatidate, n-C18:1) (periplasm) (EC 3.1.1.4), encoded by pldA.
- 1-octadec-11-enoyl-sn-glycerol 3-phosphate + H2O → Glycerol 3-phosphate + H+ + octadecenoate (n-C18:1) in the periplasm. Lysophospholipase L1 (2-acylglycerophosphotidate, n-C18:1) (periplasm) (EC 3.1.1.5), encoded by tesA.
- H2O + Phosphatidylglycerol (dioctadec-11-enoyl, n-C18:1) → 2-Acyl-sn-glycero-3-phosphoglycerol (n-C18:1) + H+ + octadecenoate (n-C18:1) in the periplasm. Phospholipase A1 (phosphatidylglycerol, n-C18:1) (periplasm) (EC 3.1.1.32), encoded by pldA.
- H2O + Phosphatidylglycerol (dioctadec-11-enoyl, n-C18:1) → 1-Acyl-sn-glycero-3-phosphoglycerol (n-C18:1) + H+ + octadecenoate (n-C18:1) in the periplasm. Phospholipase A2 (phosphatidylglycerol, n-C18:1) (periplasm) (EC 3.1.1.4), encoded by pldA.
- 1-Acyl-sn-glycero-3-phosphoglycerol (n-C18:1) + H2O → Glycerophosphoglycerol + H+ + octadecenoate (n-C18:1) in the periplasm. Lysophospholipase L1 (2-acylglycerophosphoglycerol, n-C18:1) (periplasm) (EC 3.1.1.5), encoded by tesA.
- H2O + Phosphatidylglycerophosphate (ditetradecanoyl, n-C14:0) → Phosphatidylglycerol (ditetradecanoyl, n-C14:0) + Phosphate in the periplasm. phosphatidylglycerol phosphate phosphatase (periplasm, n-C14:0) (EC 3.1.3.27), encoded by pgpA or pgpB.
- H2O + Phosphatidylglycerophosphate (ditetradec-7-enoyl, n-C14:1) → Phosphatidylglycerol (ditetradec-7-enoyl, n-C14:1) + Phosphate in the periplasm. phosphatidylglycerol phosphate phosphatase (periplasm, n-C14:1) (EC 3.1.3.27), encoded by pgpA or pgpB.
- H2O + Phosphatidylglycerophosphate (dihexadecanoyl, n-C16:0) → Phosphatidylglycerol (dihexadecanoyl, n-C16:0) + Phosphate in the periplasm. phosphatidylglycerol phosphate phosphatase (periplasm, n-C16:0) (EC 3.1.3.27), encoded by pgpA or pgpB.
- H2O + Phosphatidylglycerophosphate (dihexadec-9-enoyl, n-C16:1) → Phosphatidylglycerol (dihexadec-9-enoyl, n-C16:1) + Phosphate in the periplasm. phosphatidylglycerol phosphate phosphatase (periplasm, n-C16:1) (EC 3.1.3.27), encoded by pgpA or pgpB.
- H2O + Phosphatidylglycerophosphate (dioctadecanoyl, n-C18:0) → Phosphatidylglycerol (dioctadecanoyl, n-C18:0) + Phosphate in the periplasm. phosphatidylglycerol phosphate phosphatase (periplasm, n-C18:0) (EC 3.1.3.27), encoded by pgpA or pgpB.
- H2O + Phosphatidylglycerophosphate (dioctadec-11-enoyl, n-C18:1) → Phosphatidylglycerol (dioctadec-11-enoyl, n-C18:1) + Phosphate in the periplasm. phosphatidylglycerol phosphate phosphatase (periplasm, n-C18:1) (EC 3.1.3.27), encoded by pgpA or pgpB.
- H2O + phosphatidylethanolamine (didodecanoyl, n-C12:0) → 2-Acyl-sn-glycero-3-phosphoethanolamine (n-C12:0) + Dodecanoate (n-C12:0) + H+ in the periplasm. Phospholipase A1 (phosphatidylethanolamine, n-C12:0) (periplasm) (EC 3.1.1.32), encoded by pldA.
- H2O + phosphatidylethanolamine (ditetradecanoyl, n-C14:0) → 2-Acyl-sn-glycero-3-phosphoethanolamine (n-C14:0) + H+ + tetradecanoate (n-C14:0) in the periplasm. Phospholipase A1 (phosphatidylethanolamine, n-C14:0) (periplasm) (EC 3.1.1.32), encoded by pldA.
- H2O + phosphatidylethanolamine (ditetradec-7-enoyl, n-C14:1) → 2-Acyl-sn-glycero-3-phosphoethanolamine (n-C14:1) + H+ + tetradecenoate (n-C14:1) in the periplasm. Phospholipase A1 (phosphatidylethanolamine, n-C14:1) (periplasm) (EC 3.1.1.32), encoded by pldA.
- H2O + phosphatidylethanolamine (dihexadecanoyl, n-C16:0) → 2-Acyl-sn-glycero-3-phosphoethanolamine (n-C16:0) + H+ + Hexadecanoate (n-C16:0) in the periplasm. Phospholipase A1 (phosphatidylethanolamine, n-C16:0) (periplasm) (EC 3.1.1.32), encoded by pldA.
- H2O + phosphatidylethanolamine (dihexadec-9enoyl, n-C16:1) → 2-Acyl-sn-glycero-3-phosphoethanolamine (n-C16:1) + H+ + Hexadecenoate (n-C16:1) in the periplasm. Phospholipase A1 (phosphatidylethanolamine, n-C16:1) (periplasm) (EC 3.1.1.32), encoded by pldA.
- H2O + phosphatidylethanolamine (dioctadecanoyl, n-C18:0) → 2-Acyl-sn-glycero-3-phosphoethanolamine (n-C18:0) + H+ + octadecanoate (n-C18:0) in the periplasm. Phospholipase A1 (phosphatidylethanolamine, n-C18:0) (periplasm) (EC 3.1.1.32), encoded by pldA.
- H2O + phosphatidylethanolamine (dioctadec-11-enoyl, n-C18:1) → 2-Acyl-sn-glycero-3-phosphoethanolamine (n-C18:1) + H+ + octadecenoate (n-C18:1) in the periplasm. Phospholipase A1 (phosphatidylethanolamine, n-C18:1) (periplasm) (EC 3.1.1.32), encoded by pldA.
- H2O + phosphatidylethanolamine (didodecanoyl, n-C12:0) → 1-Acyl-sn-glycero-3-phosphoethanolamine (n-C12:0) + Dodecanoate (n-C12:0) + H+ in the periplasm. Phospholipase A2 (phosphatidylethanolamine, n-C12:0) (periplasm) (EC 3.1.1.4), encoded by pldA.
- 1-Acyl-sn-glycero-3-phosphoethanolamine (n-C12:0) + H2O → Dodecanoate (n-C12:0) + sn-Glycero-3-phosphoethanolamine + H+ in the periplasm. Lysophospholipase L1 (2-acylglycerophosphoethanolamine, n-C12:0) (periplasm) (EC 3.1.1.5), encoded by tesA.
- sn-Glycero-3-phosphoethanolamine + H2O → Ethanolamine + Glycerol 3-phosphate + H+ in the periplasm. Glycerophosphodiester phosphodiesterase (Glycerophosphoethanolamine) (EC 3.1.4.46), encoded by glpQ.
- H2O + phosphatidylethanolamine (ditetradecanoyl, n-C14:0) → 1-Acyl-sn-glycero-3-phosphoethanolamine (n-C14:0) + H+ + tetradecanoate (n-C14:0) in the periplasm. Phospholipase A2 (phosphatidylethanolamine, n-C14:0) (periplasm) (EC 3.1.1.4), encoded by pldA.
- 1-Acyl-sn-glycero-3-phosphoethanolamine (n-C14:0) + H2O → sn-Glycero-3-phosphoethanolamine + H+ + tetradecanoate (n-C14:0) in the periplasm. Lysophospholipase L1 (2-acylglycerophosphoethanolamine, n-C14:0) (periplasm) (EC 3.1.1.5), encoded by tesA.
- H2O + phosphatidylethanolamine (ditetradec-7-enoyl, n-C14:1) → 1-Acyl-sn-glycero-3-phosphoethanolamine (n-C14:1) + H+ + tetradecenoate (n-C14:1) in the periplasm. Phospholipase A2 (phosphatidylethanolamine, n-C14:1) (periplasm) (EC 3.1.1.4), encoded by pldA.
- 1-Acyl-sn-glycero-3-phosphoethanolamine (n-C14:1) + H2O → sn-Glycero-3-phosphoethanolamine + H+ + tetradecenoate (n-C14:1) in the periplasm. Lysophospholipase L1 (2-acylglycerophosphoethanolamine, n-C14:1) (periplasm) (EC 3.1.1.5), encoded by tesA.
- H2O + phosphatidylethanolamine (dihexadecanoyl, n-C16:0) → 1-Acyl-sn-glycero-3-phosphoethanolamine (n-C16:0) + H+ + Hexadecanoate (n-C16:0) in the periplasm. Phospholipase A2 (phosphatidylethanolamine, n-C16:0) (periplasm) (EC 3.1.1.4), encoded by pldA.
- 1-Acyl-sn-glycero-3-phosphoethanolamine (n-C16:0) + H2O → sn-Glycero-3-phosphoethanolamine + H+ + Hexadecanoate (n-C16:0) in the periplasm. Lysophospholipase L1 (2-acylglycerophosphoethanolamine, n-C16:0) (periplasm) (EC 3.1.1.5), encoded by tesA.
- H2O + phosphatidylethanolamine (dihexadec-9enoyl, n-C16:1) → 1-Acyl-sn-glycero-3-phosphoethanolamine (n-C16:1) + H+ + Hexadecenoate (n-C16:1) in the periplasm. Phospholipase A2 (phosphatidylethanolamine, n-C16:1) (periplasm) (EC 3.1.1.4), encoded by pldA.
- 1-Acyl-sn-glycero-3-phosphoethanolamine (n-C16:1) + H2O → sn-Glycero-3-phosphoethanolamine + H+ + Hexadecenoate (n-C16:1) in the periplasm. Lysophospholipase L1 (2-acylglycerophosphoethanolamine, n-C16:1) (periplasm) (EC 3.1.1.5), encoded by tesA.
- H2O + phosphatidylethanolamine (dioctadecanoyl, n-C18:0) → 1-Acyl-sn-glycero-3-phosphoethanolamine (n-C18:0) + H+ + octadecanoate (n-C18:0) in the periplasm. Phospholipase A2 (phosphatidylethanolamine, n-C18:0) (periplasm) (EC 3.1.1.4), encoded by pldA.
- 1-Acyl-sn-glycero-3-phosphoethanolamine (n-C18:0) + H2O → sn-Glycero-3-phosphoethanolamine + H+ + octadecanoate (n-C18:0) in the periplasm. Lysophospholipase L1 (2-acylglycerophosphoethanolamine, n-C18:0) (periplasm) (EC 3.1.1.5), encoded by tesA.
- H2O + phosphatidylethanolamine (dioctadec-11-enoyl, n-C18:1) → 1-Acyl-sn-glycero-3-phosphoethanolamine (n-C18:1) + H+ + octadecenoate (n-C18:1) in the periplasm. Phospholipase A2 (phosphatidylethanolamine, n-C18:1) (periplasm) (EC 3.1.1.4), encoded by pldA.
- 1-Acyl-sn-glycero-3-phosphoethanolamine (n-C18:1) + H2O → sn-Glycero-3-phosphoethanolamine + H+ + octadecenoate (n-C18:1) in the periplasm. Lysophospholipase L1 (2-acylglycerophosphoethanolamine, n-C18:1) (periplasm) (EC 3.1.1.5), encoded by tesA.